Sulfur metabolism in Escherichia coli KTE60
Subsystem of AGORA2 Escherichia coli KTE60, a genome-scale metabolic model of Escherichia coli KTE60, version 2.01. It holds 15 reactions and 24 genes.

- S-Alkyl-L-cysteine S-oxide ⇌ 2-aminoacrylic acid + Alkyl sulfenate in the cytosol. S-Alkyl-L-cysteine S-oxide alkyl-sulfenate-lyase, encoded by WP_001314161.1 or A1SS_RS15340.
- Menaquinol 8 + Phosphoadenosine phosphosulfate → 2 H+ + Menaquinone 8 + adenosine 3,5-bismonophosphate(4-) + Sulfite in the cytosol. Adenosine phosphosulfate reductase (Menaquinol) (EC 1.8.4.8), encoded by 1182667.3.3434_12.peg.
- alpha-D-Glucosyl-1,6-alpha-D-glucosyl-1,6-alpha-D-glucosyl-1,3-1-O- alkyl-2-O-acylglycerol + Phosphoadenosine phosphosulfate ⇌ 6-Sulfo-alpha-D-glucosyl-1,6-alpha-D-glucosyl-1,6-alpha-D-glucosyl- 1,3-1-O-alkyl-2-O-acylglycerol + H+ + adenosine 3,5-bismonophosphate(4-) in the cytosol. 3-Phosphoadenylylsulfate:triglucosyl-1-O-alkyl-2-O-acylglycerol 6-sulfotransferase, encoded by WP_000459865.1.
- 5 H+ + 3 NADPH + Sulfite → 3 H2O + Hydrogen sulfide + 3 NADP+ in the cytosol. sulfite reductase (NADPH2) (EC 1.8.1.2), encoded by 1182667.3.3435_14.peg or 1182667.3.3436_15.peg.
- 2 Reduced glutathione + thiosulfate(2-) ⇌ Oxidized glutathione + Hydrogen sulfide + Sulfite in the cytosol. Thiosulfate thiol sulfurtransferase, encoded by WP_000144571.1.
- hydrogen cyanide + thiosulfate(2-) ⇌ H+ + Sulfite + thiocyanate in the cytosol. Thiosulfate Sulfurtransferase (EC 2.8.1.1), encoded by A1SS_RS13275.
- 2 Aryl thiol + Hydroperoxide ⇌ H2O + alcohol + Oxidized thiol-containing reductant (R-S-S-R) in the cytosol. thiol-containing-reductant:hydroperoxide oxidoreductase, encoded by WP_000152307.1 or WP_001068682.1.
- Acetoacetate + Coenzyme M + NADP+ ⇌ CO2 + NADPH + 2-(2-Oxopropylthio)ethanesulfonate in the cytosol. 2-mercaptoethanesulfonate,acetoacetate:NADP+ oxidoreductase, encoded by WP_000537432.1.
- H2O + S-Methyl-3-phospho-1-thio-D-glycerate ⇌ H+ + S-Methyl-1-thio-D-glycerate + phosphate in the cytosol. S-Methyl-3-phospho-1-thio-D-glycerate phosphohydrolase, encoded by WP_001031712.1 or A1SS_RS13475 or A1SS_RS04675.
- phosphate + Sulfoacetaldehyde → Acetyl phosphate + H+ + Sulfite in the cytosol. Sulfoacetaldehyde acetyltransferase (EC 2.3.3.15), encoded by WP_001285915.1 or A1SS_RS08720.
- ATP + GTP + H2O + sulfate → 5-adenylyl sulfate(2-) + GDP + phosphate + Diphosphate in the cytosol. Sulfate adenyltransferase (EC 2.7.7.4), encoded by (A1SS_RS16710 or WP_000372397.1) and A1SS_RS16715.
- 2-Oxoglutarate + O2 + Taurine → Aminoacetaldehyde + CO2 + H+ + Sulfite + Succinate in the cytosol. Taurine dioxygenase (EC 1.14.11.17), encoded by A1SS_RS08620.
- Reduced FMN + O2 + Taurine → Aminoacetaldehyde + FMN + H2O + H+ + Sulfite in the cytosol. FMN-dependent monooxygenase taurine, encoded by A1SS_RS06150 or WP_000055976.1.
- H2O + Phosphoadenosine phosphosulfate + Reduced thioredoxin → AMP + 2 H+ + phosphate + Sulfite + Oxidized thioredoxin in the cytosol. AMP,sulfite:thioredoxin-disulfide oxidoreductase(adenosine-5-phosphosulfate-forming) (EC 1.8.4.10), encoded by unknown gene and A1SS_RS16695.
- H+ + NADPH + Oxidized thioredoxin ⇌ NADP+ + Reduced thioredoxin in the cytosol. Thioredoxin reductase (EC 1.8.1.9), encoded by A1SS_RS06365.